# Secondary bile acid biosynthesis - Escherichia coli O150:H5 SE15 (commensal)
KEGG pathway ese00121
Organism: Escherichia coli O150:H5 SE15 (commensal) (Prokaryotes > Bacteria > Enterobacteria > Escherichia)
Genes are placed on KEGG's reference pathway by orthology. The organism may not use every step.
Class: Metabolism > Lipid metabolism

[Genes]
ECSF_1480: 7-alpha-hydroxysteroid dehydrogenase [K00076; EC 1.1.1.159]
